AGORA2 Mycoplasma pneumoniae M129: Vitamin B12 metabolism
Organism: Mycoplasma pneumoniae M129
5 reactions.
Reactions are grouped by the subsystem they have in other AGORA2 strains.

1. Cobinamide adenyltransferase, EC 2.5.1.17
   ATP + Cobinamide + H+ <-> Adenosyl cobinamide + triphosphate(5-)  (cytoplasm)

2. Adenosyl cobinamide kinase (GTP), EC 2.7.1.156
   Adenosyl cobinamide + GTP -> Adenosyl cobinamide phosphate + GDP + H+  (cytoplasm)

3. Adenosyl cobinamide phosphate guanyltransferase, EC 2.7.1.156
   Adenosyl cobinamide phosphate + GTP + H+ -> Adenosine-GDP-cobinamide + Diphosphate  (cytoplasm)

4. Adenosylcobalamin 5-phosphate synthase, EC 3.1.3.73
   Adenosine-GDP-cobinamide + N1-(alpha-D-ribosyl)-5,6-dimethylbenzimidazole -> Adenosylcobalamin + GMP + H+  (cytoplasm)

5. alpha-ribazole 5-phosphate phosphatase, EC 3.1.3.-
   N1-(5-Phospho-alpha-D-ribosyl)-5,6-dimethylbenzimidazole + H2O -> phosphate + N1-(alpha-D-ribosyl)-5,6-dimethylbenzimidazole  (cytoplasm)